Lactobacillus paracasei subsp. paracasei Lpp229 (Tjmoutinho/Lactobacillus): Atrazine degradation
Organism: Lacticaseibacillus paracasei subsp. paracasei Lpp229
4 reactions and 2 genes.
The model file names no subsystems; reactions are grouped by the subsystem or pathway that their identifiers have in BiGG, VMH, KEGG or MetaCyc, so a group may be only a fragment of its pathway.

- H2O + H+ + Cyromazine <=> NH3 + N-Cyclopropylammeline in the cytosol. rxn04779 (EC 3.5.4.-), encoded by 1256197_._3_._peg_._1575.
- H2O + H+ + N-Cyclopropylammeline <=> NH3 + N-Cyclopropylammelide in the cytosol. rxn04780 (EC 3.5.4.-), encoded by 1256197_._3_._peg_._1575.
- H2O + H+ + N-Cyclopropylammelide <=> Cyanuric acid + Cyclopropylamine in the cytosol. rxn04781 (EC 3.5.4.-), encoded by 1256197_._3_._peg_._1575.
- H2O + Biuret <=> NH3 + Allophanate in the cytosol. biuret amidohydrolase (EC 3.5.1.84), encoded by 1256197_._3_._peg_._2759.

Genes: 1256197_._3_._peg_._1575, 1256197_._3_._peg_._2759